pairedModel_AS40_Kbase.sbml_I3M17_Kbase (ashi198/FBA_analysis): Reactions with no subsystem (part 4 of 11)
Organism: an organism or community that the file does not name
1850 reactions.

511. ATP D fructose 6 phosphate 1 phosphotransferase
   ATP + D fructose 6 phosphate -> H plus + ADP + D fructose 1 6 bisphosphate  (cytosol_0)
   Note: PROTEIN_ASSOCIATION:AS40.fsa_assembly.RAST.CDS.2904

512. D Fructose 1 6 bisphosphate 1 phosphohydrolase
   H2O + D fructose 1 6 bisphosphate -> Phosphate + D fructose 6 phosphate  (cytosol_0)
   Note: PROTEIN_ASSOCIATION:AS40.fsa_assembly.RAST.CDS.1014

513. beta D Glucose 6 phosphate ketol isomerase
   beta D Glucose 6 phosphate <-> D fructose 6 phosphate  (cytosol_0)
   Note: PROTEIN_ASSOCIATION:(AS40.fsa_assembly.RAST.CDS.1413 or AS40.fsa_assembly.RAST.CDS.1429)

514. D Fructose 6 phosphate D glyceraldehyde 3 phosphate glycolaldehyde transferase
   D fructose 6 phosphate + Glyceraldehyde3 phosphate <-> D Xylulose5 phosphate + D Erythrose4 phosphate  (cytosol_0)
   Note: PROTEIN_ASSOCIATION:AS40.fsa_assembly.RAST.CDS.885

515. D Ribulose 5 phosphate 3 epimerase
   D Ribulose5 phosphate <-> D Xylulose5 phosphate  (cytosol_0)
   Note: PROTEIN_ASSOCIATION:AS40.fsa_assembly.RAST.CDS.1793

516. Sedoheptulose 7 phosphate D glyceraldehyde 3 phosphate glycolaldehyde transferase
   Glyceraldehyde3 phosphate + Sedoheptulose7 phosphate <-> D Xylulose5 phosphate + ribose 5 phosphate  (cytosol_0)
   Note: PROTEIN_ASSOCIATION:AS40.fsa_assembly.RAST.CDS.885

517. D ribose 5 phosphate aldose ketose isomerase
   ribose 5 phosphate <-> D Ribulose5 phosphate  (cytosol_0)
   Note: PROTEIN_ASSOCIATION:AS40.fsa_assembly.RAST.CDS.1210

518. D ribulose 5 phosphate formate lyase L 3 4 dihydroxybutan 2 one 4 phosphate forming
   D Ribulose5 phosphate -> H plus + Formate + 3 4 dihydroxy 2 butanone4 phosphate  (cytosol_0)
   Note: PROTEIN_ASSOCIATION:AS40.fsa_assembly.RAST.CDS.3281

519. D arabinose 5 phosphate aldose ketose isomerase
   D Arabinose5 phosphate <-> D Ribulose5 phosphate  (cytosol_0)
   Note: PROTEIN_ASSOCIATION:AS40.fsa_assembly.RAST.CDS.267

520. D glucose 6 phosphate aldose ketose isomerase
   D glucose 6 phosphate <-> D fructose 6 phosphate  (cytosol_0)
   Note: PROTEIN_ASSOCIATION:(AS40.fsa_assembly.RAST.CDS.1429 or AS40.fsa_assembly.RAST.CDS.1413)

521. D mannose 6 phosphate aldose ketose isomerase
   D mannose 6 phosphate <-> D fructose 6 phosphate  (cytosol_0)
   Note: PROTEIN_ASSOCIATION:AS40.fsa_assembly.RAST.CDS.422

522. 2 deoxy D ribose 5 phosphate acetaldehyde lyase D glyceraldehyde 3 phosphate forming
   deoxyribose 5 phosphate <-> Glyceraldehyde3 phosphate + Acetaldehyde  (cytosol_0)
   Note: PROTEIN_ASSOCIATION:AS40.fsa_assembly.RAST.CDS.3382

523. Acetaldehyde NAD plus oxidoreductase
   NAD + H2O + Acetaldehyde -> 2 H plus + NADH + Acetate  (cytosol_0)
   Note: PROTEIN_ASSOCIATION:(AS40.fsa_assembly.RAST.CDS.2973 or AS40.fsa_assembly.RAST.CDS.1989)

524. Acetaldehyde NADP plus oxidoreductase
   NADP + H2O + Acetaldehyde -> 2 H plus + NADPH + Acetate  (cytosol_0)
   Note: PROTEIN_ASSOCIATION:AS40.fsa_assembly.RAST.CDS.1059

525. L serine hydro lyase adding indole L tryptophan forming
   L Serine + indol -> H2O + L Tryptophan  (cytosol_0)
   Note: PROTEIN_ASSOCIATION:(AS40.fsa_assembly.RAST.CDS.664 and AS40.fsa_assembly.RAST.CDS.666)

526. L tryptophan oxygen 2 3 oxidoreductase decyclizing
   O2 + L Tryptophan -> N Formylkynurenine  (cytosol_0)
   Note: PROTEIN_ASSOCIATION:AS40.fsa_assembly.RAST.CDS.1411

527. L serine hydro lyase adding 1 C indol 3 ylglycerol 3 phosphate L tryptophan and glyceraldehyde 3 phosphate forming
   L Serine + Indoleglycerol phosphate -> H2O + Glyceraldehyde3 phosphate + L Tryptophan  (cytosol_0)
   Note: PROTEIN_ASSOCIATION:(AS40.fsa_assembly.RAST.CDS.666 and AS40.fsa_assembly.RAST.CDS.664)

528. UDP N acetylmuramoyl L alanyl D glutamate L meso 2 6 diaminoheptanedioate gamma ligase ADP forming
   ATP + meso 2 6 Diaminopimelate + UDP N acetylmuramoyl L alanyl D glutamate -> H plus + ADP + Phosphate + UDP N acetylmuramoyl L alanyl D gamma glutamyl meso 2 6 diaminopimelate  (cytosol_0)
   Note: PROTEIN_ASSOCIATION:AS40.fsa_assembly.RAST.CDS.1780

529. UDP N acetylmuramoyl L alanyl D glutamyl meso 2 6 diaminoheptanedioate D alanyl D alanine ligaseADP forming
   ATP + UDP N acetylmuramoyl L alanyl D gamma glutamyl meso 2 6 diaminopimelate + Ala -> H plus + ADP + Phosphate + UDP N acetylmuramoyl L alanyl D glutamyl 6 carboxy L lysyl D alanyl D alanine  (cytosol_0)
   Note: PROTEIN_ASSOCIATION:AS40.fsa_assembly.RAST.CDS.1964

530. 5 Phosphoribosylformylglycinamide L glutamine amido ligase ADP forming
   ATP + H2O + L Glutamine + N Formyl GAR -> H plus + ADP + Phosphate + L Glutamate + 5 Phosphoribosylformylglycinamidine  (cytosol_0)
   Note: PROTEIN_ASSOCIATION:(AS40.fsa_assembly.RAST.CDS.2223 and AS40.fsa_assembly.RAST.CDS.2223)

531. 2 Formamido N1 5 phosphoribosylacetamidine cyclo ligase ADP forming
   ATP + 5 Phosphoribosylformylglycinamidine -> H plus + ADP + Phosphate + AIR  (cytosol_0)
   Note: PROTEIN_ASSOCIATION:AS40.fsa_assembly.RAST.CDS.151

532. 5 amino 1 5 phospho D ribosylimidazole carbon dioxide ligase ADP forming
   ATP + H2CO3 + AIR -> H plus + ADP + Phosphate + 5 phosphoribosyl 5 carboxyaminoimidazole  (cytosol_0)
   Note: PROTEIN_ASSOCIATION:AS40.fsa_assembly.RAST.CDS.1712

533. 5 carboxyamino 1 5 phospho D ribosylimidazole carboxymutase
   5 phosphoribosyl 5 carboxyaminoimidazole <-> 5 Phosphoribosyl 4 carboxy 5 aminoimidazole  (cytosol_0)
   Note: PROTEIN_ASSOCIATION:AS40.fsa_assembly.RAST.CDS.1711

534. 1 5 Phosphoribosyl 5 amino 4 carboxyimidazole L aspartate ligase ADP forming
   ATP + L Aspartate + 5 Phosphoribosyl 4 carboxy 5 aminoimidazole -> H plus + ADP + Phosphate + SAICAR  (cytosol_0)
   Note: PROTEIN_ASSOCIATION:AS40.fsa_assembly.RAST.CDS.1979

535. murein D D carboxypeptidase murein5px4p periplasm
   H2O + two disacharide linked murein units pentapeptide crosslinked tetrapeptide A2pm D ala middle of chain <-> two disacharide linked murein units tetrapeptide corsslinked tetrapeptide A2pm D ala middle of chain + D Alanine  (cytosol_0)
   Note: PROTEIN_ASSOCIATION:AS40.fsa_assembly.RAST.CDS.3180

536. murein D D endopeptidase murein4px4p periplasm
   H2O + two disacharide linked murein units tetrapeptide corsslinked tetrapeptide A2pm D ala middle of chain <-> two linked disacharide tetrapeptide murein units uncrosslinked middle of chain  (cytosol_0)
   Note: PROTEIN_ASSOCIATION:AS40.fsa_assembly.RAST.CDS.3180

537. RXN0 6978c
   H2O + Ala His <-> L Alanine + L Histidine  (cytosol_0)
   Note: PROTEIN_ASSOCIATION:AS40.fsa_assembly.RAST.CDS.2322

538. L Aspartic acid oxygen oxidoreductase deaminating
   H2O + L Aspartate + O2 -> Oxaloacetate + NH3 + H2O2  (cytosol_0)
   Note: PROTEIN_ASSOCIATION:AS40.fsa_assembly.RAST.CDS.1004

539. acetyl CoA oxaloacetate C acetyltransferase thioester hydrolysing
   Acetyl CoA + Oxaloacetate + H2O -> H plus + CoA + Citrate  (cytosol_0)
   Note: PROTEIN_ASSOCIATION:AS40.fsa_assembly.RAST.CDS.1903

540. citrate hydro lyase cis aconitate forming
   Citrate <-> H2O + cis Aconitate  (cytosol_0)
   Note: PROTEIN_ASSOCIATION:(AS40.fsa_assembly.RAST.CDS.67 or AS40.fsa_assembly.RAST.CDS.66)

541. isocitrate hydro lyase cis aconitate forming
   Isocitrate <-> H2O + cis Aconitate  (cytosol_0)
   Note: PROTEIN_ASSOCIATION:(AS40.fsa_assembly.RAST.CDS.67 or AS40.fsa_assembly.RAST.CDS.66)

542. ATP L aspartate 4 phosphotransferase
   ATP + L Aspartate <-> ADP + 4 Phospho L aspartate  (cytosol_0)
   Note: PROTEIN_ASSOCIATION:(AS40.fsa_assembly.RAST.CDS.3200 or AS40.fsa_assembly.RAST.CDS.1016 or AS40.fsa_assembly.RAST.CDS.263 or AS40.fsa_assembly.RAST.CDS.1444)

543. aspartate racemase
   L Aspartate <-> D Aspartate  (cytosol_0)
   Note: PROTEIN_ASSOCIATION:(AS40.fsa_assembly.RAST.CDS.2654 or AS40.fsa_assembly.RAST.CDS.1653)

544. carbamoyl phosphate L aspartate carbamoyltransferase
   L Aspartate + Carbamoylphosphate -> H plus + Phosphate + N Carbamoyl L aspartate  (cytosol_0)
   Note: PROTEIN_ASSOCIATION:AS40.fsa_assembly.RAST.CDS.3737

545. L aspartate oxygen oxidoreductase
   L Aspartate + O2 -> H plus + H2O2 + Iminoaspartate  (cytosol_0)
   Note: PROTEIN_ASSOCIATION:AS40.fsa_assembly.RAST.CDS.1004

546. Isopentenyl diphosphate delta3 delta2 isomerase
   Isopentenyldiphosphate <-> DMAPP  (cytosol_0)
   Note: PROTEIN_ASSOCIATION:AS40.fsa_assembly.RAST.CDS.527

547. GPPSYN RXN
   Isopentenyldiphosphate + DMAPP -> PPi + H plus + Geranyldiphosphate  (cytosol_0)
   Note: PROTEIN_ASSOCIATION:Unknown

548. Geranyl diphosphate isopentenyl diphosphate geranyltrans transferase
   Isopentenyldiphosphate + Geranyldiphosphate -> PPi + H plus + Farnesyldiphosphate  (cytosol_0)
   Note: PROTEIN_ASSOCIATION:Unknown

549. Farnesyl diphosphate Isopentenyl diphosphate farnesyl cistransferase
   Isopentenyldiphosphate + Farnesyldiphosphate -> PPi + H plus + trans trans cis Geranylgeranyl diphosphate  (cytosol_0)
   Note: PROTEIN_ASSOCIATION:AS40.fsa_assembly.RAST.CDS.1842

550. 2E 6E farnesyl diphosphate isopentenyl diphosphate cistransferase adding 8 isopentenyl units
   7 Isopentenyldiphosphate + trans trans cis Geranylgeranyl diphosphate -> 7 PPi + 7 H plus + Bactoprenyl diphosphate  (cytosol_0)
   Note: PROTEIN_ASSOCIATION:Unknown

551. 2E 6E farnesyl diphosphate isopentenyl diphosphate farnesyltranstransferase adding 4 isopentenyl units
   4 Isopentenyldiphosphate + Farnesyldiphosphate -> 4 PPi + 4 H plus + all trans Heptaprenyl diphosphate  (cytosol_0)
   Note: PROTEIN_ASSOCIATION:Unknown

552. R05611
   Isopentenyldiphosphate + all trans Heptaprenyl diphosphate -> PPi + H plus + Farnesylfarnesylgeraniol  (cytosol_0)
   Note: PROTEIN_ASSOCIATION:Unknown

553. 1 4 dihydroxy 2 naphthoate octaprenyltransferase
   1 4 Dihydroxy 2 naphthoate + Farnesylfarnesylgeraniol -> PPi + CO2 + 2 Demethylmenaquinol 8  (cytosol_0)
   Note: PROTEIN_ASSOCIATION:AS40.fsa_assembly.RAST.CDS.2701

554. all trans octaprenyl diphosphate 4 hydroxybenzoate 3 octaprenyltransferase
   Farnesylfarnesylgeraniol + 4 Hydroxybenzoate -> PPi + H plus + 3 Octaprenyl 4 hydroxybenzoate  (cytosol_0)
   Note: PROTEIN_ASSOCIATION:Unknown

555. Deoxyguanosine orthophosphate ribosyltransferase
   Phosphate + Deoxyguanosine <-> Guanine + deoxyribose 1 phosphate  (cytosol_0)
   Note: PROTEIN_ASSOCIATION:(AS40.fsa_assembly.RAST.CDS.1945 or AS40.fsa_assembly.RAST.CDS.3197)

556. L serine ammonia lyase
   L Serine -> NH3 + Pyruvate  (cytosol_0)
   Note: PROTEIN_ASSOCIATION:((AS40.fsa_assembly.RAST.CDS.2744 and AS40.fsa_assembly.RAST.CDS.2744) or AS40.fsa_assembly.RAST.CDS.2166)

557. pyruvic cytochrome b1 dehydrogenase
   H2O + Ubiquinone 8 + Pyruvate -> CO2 + Ubiquinol 8 + Acetate  (cytosol_0)
   Note: PROTEIN_ASSOCIATION:AS40.fsa_assembly.RAST.CDS.3111

558. R07399
   Acetyl CoA + H2O + Pyruvate -> H plus + CoA + D Citramalate  (cytosol_0)
   Note: PROTEIN_ASSOCIATION:AS40.fsa_assembly.RAST.CDS.3066

559. pyruvate NAD plus 2 oxidoreductase CoA acetylating
   CoA + NAD + Pyruvate -> Acetyl CoA + NADH + CO2  (cytosol_0)
   Note: PROTEIN_ASSOCIATION:(AS40.fsa_assembly.RAST.CDS.1753 or AS40.fsa_assembly.RAST.CDS.1752 or (AS40.fsa_assembly.RAST.CDS.2740 or AS40.fsa_assembly.RAST.CDS.2782) or AS40.fsa_assembly.RAST.CDS.840)

560. butanoyl CoA acetyl CoA C butanoyltransferase
   Acetyl CoA + Butyryl CoA <-> CoA + 3 Oxohexanoyl CoA  (cytosol_0)
   Note: PROTEIN_ASSOCIATION:(AS40.fsa_assembly.RAST.CDS.2795 or AS40.fsa_assembly.RAST.CDS.2217)

561. FabH
   Acetyl CoA + Malonyl acyl carrierprotein -> CoA + CO2 + Acetoacetyl ACP  (cytosol_0)
   Note: PROTEIN_ASSOCIATION:(AS40.fsa_assembly.RAST.CDS.865 or AS40.fsa_assembly.RAST.CDS.1083 or AS40.fsa_assembly.RAST.CDS.2094)

562. Acetyl CoA carbon dioxide ligase ADP forming
   Acetyl CoA + Carboxybiotin carboxyl carrier protein -> Holo carboxylase + Malonyl CoA  (cytosol_0)
   Note: PROTEIN_ASSOCIATION:(AS40.fsa_assembly.RAST.CDS.1811 and AS40.fsa_assembly.RAST.CDS.2442)

563. biotin carboxyl carrier protein carbon dioxide ligase ADP forming
   ATP + H2CO3 + Holo carboxylase -> H plus + ADP + Phosphate + Carboxybiotin carboxyl carrier protein  (cytosol_0)
   Note: PROTEIN_ASSOCIATION:(AS40.fsa_assembly.RAST.CDS.1085 and AS40.fsa_assembly.RAST.CDS.1084)

564. Acetyl CoA L homoserine O acetyltransferase
   Acetyl CoA + L Homoserine -> CoA + O Acetyl L homoserine  (cytosol_0)
   Note: PROTEIN_ASSOCIATION:AS40.fsa_assembly.RAST.CDS.263

565. O acetyl L homoserine hydrogen sulfide S 3 amino 3 carboxypropyltransferase
   H2S + O Acetyl L homoserine -> Homocysteine + Acetate  (cytosol_0)
   Note: PROTEIN_ASSOCIATION:(AS40.fsa_assembly.RAST.CDS.264 or AS40.fsa_assembly.RAST.CDS.262 or AS40.fsa_assembly.RAST.CDS.2968)

566. L serine hydro lyase adding homocysteine L cystathionine forming
   L Serine + Homocysteine <-> H2O + L Cystathionine  (cytosol_0)
   Note: PROTEIN_ASSOCIATION:AS40.fsa_assembly.RAST.CDS.2537

567. Octanoyl CoA acetyl CoA C acyltransferase
   Acetyl CoA + Octanoyl CoA <-> CoA + 3 Oxodecanoyl CoA  (cytosol_0)
   Note: PROTEIN_ASSOCIATION:AS40.fsa_assembly.RAST.CDS.2217

568. Decanoyl CoA acetyl CoA C acyltransferase
   Acetyl CoA + Decanoyl CoA <-> CoA + 3 Oxododecanoyl CoA  (cytosol_0)
   Note: PROTEIN_ASSOCIATION:AS40.fsa_assembly.RAST.CDS.2217

569. Acetyl CoA carbon dioxide ligase ADP forming
   Acetyl CoA + ATP + H2CO3 -> H plus + ADP + Phosphate + Malonyl CoA  (cytosol_0)
   Note: PROTEIN_ASSOCIATION:(AS40.fsa_assembly.RAST.CDS.747 or AS40.fsa_assembly.RAST.CDS.1811 or AS40.fsa_assembly.RAST.CDS.2442)

570. acetyl CoA propanoyl CoA 2 C acetyltransferase
   Acetyl CoA + Propionyl CoA <-> CoA + 2 Methylacetoacetyl CoA  (cytosol_0)
   Note: PROTEIN_ASSOCIATION:AS40.fsa_assembly.RAST.CDS.2217

571. S 3 hydroxy 3 methylglutaryl CoA acetoacetate lyase acetyl CoA forming
   HMG CoA <-> Acetyl CoA + Acetoacetate  (cytosol_0)
   Note: PROTEIN_ASSOCIATION:AS40.fsa_assembly.RAST.CDS.2406

572. Acetyl CoA glycine C acetyltransferase
   Acetyl CoA + Glycine -> CoA + L 2 Amino acetoacetate  (cytosol_0)
   Note: PROTEIN_ASSOCIATION:(AS40.fsa_assembly.RAST.CDS.80 or AS40.fsa_assembly.RAST.CDS.2538)

573. Acetyl CoA D glucosamine 1 phosphate N acetyltransferase
   Acetyl CoA + D Glucosamine1 phosphate -> H plus + CoA + N Acetyl D glucosamine1 phosphate  (cytosol_0)
   Note: PROTEIN_ASSOCIATION:Unknown

574. UTP N acetyl alpha D glucosamine 1 phosphate uridylyltransferase
   UTP + N Acetyl D glucosamine1 phosphate -> PPi + UDP N acetylglucosamine  (cytosol_0)
   Note: PROTEIN_ASSOCIATION:Unknown

575. palmitoyl lipoteichoic acid synthesis n24 linked N acetylglucosamine substituted
   24 UDP N acetylglucosamine + Palmitoyllipoteichoic acid n24 linked unsubstituted <-> 24 UDP + Palmitoyllipoteichoic acid n24 linked N acetyl D glucosamine  (cytosol_0)
   Note: PROTEIN_ASSOCIATION:AS40.fsa_assembly.RAST.CDS.490

576. anteisopentadecanoyl lipoteichoic acid synthesis n24 linked N acetylglucosamine substituted
   24 UDP N acetylglucosamine + Anteisopentadecanoyllipoteichoic acid n24 linked unsubstituted <-> 24 UDP + Anteisopentadecanoyllipoteichoic acid n24 linked N acetyl D glucosamine  (cytosol_0)
   Note: PROTEIN_ASSOCIATION:AS40.fsa_assembly.RAST.CDS.490

577. isopentadecanoyl lipoteichoic acid synthesis n24 linked N acetylglucosamine substituted
   24 UDP N acetylglucosamine + Isopentadecanoyllipoteichoic acid n24 linked unsubstituted <-> 24 UDP + Isopentadecanoyllipoteichoic acid n24 linked N acetyl D glucosamine  (cytosol_0)
   Note: PROTEIN_ASSOCIATION:AS40.fsa_assembly.RAST.CDS.490

578. stearoyl lipoteichoic acid synthesis n24 linked N acetylglucosamine substituted
   24 UDP N acetylglucosamine + Stearoyllipoteichoic acid n24 linked unsubstituted <-> 24 UDP + Stearoyllipoteichoic acid n24 linked N acetyl D glucosamine  (cytosol_0)
   Note: PROTEIN_ASSOCIATION:AS40.fsa_assembly.RAST.CDS.490

579. isohexadecanoyl lipoteichoic acid synthesis n24 linked N acetylglucosamine substituted
   24 UDP N acetylglucosamine + Isohexadecanoyllipoteichoic acid n24 linked unsubstituted <-> 24 UDP + Isohexadecanoyllipoteichoic acid n24 linked N acetyl D glucosamine  (cytosol_0)
   Note: PROTEIN_ASSOCIATION:AS40.fsa_assembly.RAST.CDS.490

580. myristoyl lipoteichoic acid synthesis n24 linked N acetylglucosamine substituted
   24 UDP N acetylglucosamine + Myristoyllipoteichoic acid n24 linked unsubstituted <-> 24 UDP + Myristoyllipoteichoic acid n24 linked N acetyl D glucosamine  (cytosol_0)
   Note: PROTEIN_ASSOCIATION:AS40.fsa_assembly.RAST.CDS.490

581. isotetradecanoyl lipoteichoic acid synthesis n24 linked N acetylglucosamine substituted
   24 UDP N acetylglucosamine + Isotetradecanoyllipoteichoic acid n24 linked unsubstituted <-> 24 UDP + Isotetradecanoyllipoteichoic acid n24 linked N acetyl D glucosamine  (cytosol_0)
   Note: PROTEIN_ASSOCIATION:AS40.fsa_assembly.RAST.CDS.490

582. Lauroyl CoA acetyl CoA C acyltransferase
   Acetyl CoA + Lauroyl CoA -> CoA + 3 Oxotetradecanoyl CoA  (cytosol_0)
   Note: PROTEIN_ASSOCIATION:Unknown

583. Acetoacetate CoA ligase AMP forming
   CoA + ATP + Acetoacetate -> PPi + H plus + AMP + Acetoacetyl CoA  (cytosol_0)
   Note: PROTEIN_ASSOCIATION:AS40.fsa_assembly.RAST.CDS.2220

584. isotetradecanoyl CDPdiacylglycerol serine O phosphatidyltransferase
   L Serine + CDP 1 2 diisotetradecanoylglycerol -> 2 H plus + CMP + Diisotetradecanoylphosphatidylserine  (cytosol_0)
   Note: PROTEIN_ASSOCIATION:AS40.fsa_assembly.RAST.CDS.273

585. Phosphatidylserine syntase n C14 0
   L Serine + CDP 1 2 ditetradecanoylglycerol -> 2 H plus + CMP + phosphatidylserine ditetradecanoyl  (cytosol_0)
   Note: PROTEIN_ASSOCIATION:AS40.fsa_assembly.RAST.CDS.273

586. Phosphatidylserine syntase n C16 1
   L Serine + CDP 1 2 dihexadec 9 enoylglycerol -> 2 H plus + CMP + phosphatidylserine dihexadec 9 enoyl  (cytosol_0)
   Note: PROTEIN_ASSOCIATION:AS40.fsa_assembly.RAST.CDS.273

587. anteisopentadecanoyl CDPdiacylglycerol serine O phosphatidyltransferase
   L Serine + CDP 1 2 dianteisopentadecanoylglycerol -> 2 H plus + CMP + Dianteisopentadecanoylphosphatidylserine  (cytosol_0)
   Note: PROTEIN_ASSOCIATION:AS40.fsa_assembly.RAST.CDS.273

588. anteisoheptadecanoyl CDPdiacylglycerol serine O phosphatidyltransferase
   L Serine + CDP 1 2 dianteisoheptadecanoylglycerol -> 2 H plus + CMP + Dianteisoheptadecanoylphosphatidylserine  (cytosol_0)
   Note: PROTEIN_ASSOCIATION:AS40.fsa_assembly.RAST.CDS.273

589. Phosphatidylserine syntase n C18 0
   L Serine + CDP 1 2 dioctadecanoylglycerol -> 2 H plus + CMP + phosphatidylserine dioctadecanoyl  (cytosol_0)
   Note: PROTEIN_ASSOCIATION:AS40.fsa_assembly.RAST.CDS.273

590. Phosphatidylserine syntase n C12 0
   L Serine + CDP 1 2 didodecanoylglycerol -> 2 H plus + CMP + phosphatidylserine didodecanoyl  (cytosol_0)
   Note: PROTEIN_ASSOCIATION:AS40.fsa_assembly.RAST.CDS.273

591. isopentadecanoyl CDPdiacylglycerol serine O phosphatidyltransferase
   L Serine + CDP 1 2 diisopentadecanoylglycerol -> 2 H plus + CMP + Diisopentadecanoylphosphatidylserine  (cytosol_0)
   Note: PROTEIN_ASSOCIATION:AS40.fsa_assembly.RAST.CDS.273

592. isoheptadecanoyl CDPdiacylglycerol serine O phosphatidyltransferase
   L Serine + CDP 1 2 diisoheptadecanoylglycerol -> 2 H plus + CMP + Diisoheptadecanoylphosphatidylserine  (cytosol_0)
   Note: PROTEIN_ASSOCIATION:AS40.fsa_assembly.RAST.CDS.273

593. Phosphatidylserine syntase n C18 1
   L Serine + CDP 1 2 dioctadec 11 enoylglycerol -> 2 H plus + CMP + phosphatidylserine dioctadec 11 enoyl  (cytosol_0)
   Note: PROTEIN_ASSOCIATION:AS40.fsa_assembly.RAST.CDS.273

594. Phosphatidylserine syntase n C14 1
   L Serine + CDP 1 2 ditetradec 7 enoylglycerol -> 2 H plus + CMP + phosphatidylserine ditetradec 7 enoyl  (cytosol_0)
   Note: PROTEIN_ASSOCIATION:AS40.fsa_assembly.RAST.CDS.273

595. Phosphatidylserine syntase n C16 0
   L Serine + CDP 1 2 dihexadecanoylglycerol -> 2 H plus + CMP + phosphatidylserine dihexadecanoyl  (cytosol_0)
   Note: PROTEIN_ASSOCIATION:AS40.fsa_assembly.RAST.CDS.273

596. RXN 13329c
   NH3 + Glyoxalate -> H2O + Iminoglycine  (cytosol_0)
   Note: PROTEIN_ASSOCIATION:Unknown

597. 1R 6R 6 hydroxy 2 succinylcyclohexa 2 4 diene 1 carboxylate hydrolyase 2 succinylbenzoate forming
   SHCHC -> H2O + Succinylbenzoate  (cytosol_0)
   Note: PROTEIN_ASSOCIATION:AS40.fsa_assembly.RAST.CDS.2703

598. O Succinylbenzoate CoA ligase AMP forming
   CoA + ATP + Succinylbenzoate -> PPi + H plus + AMP + Succinylbenzoyl CoA  (cytosol_0)
   Note: PROTEIN_ASSOCIATION:AS40.fsa_assembly.RAST.CDS.2705

599. O Succinylbenzoyl CoA 1 4 dihydroxy 2 naphthoate lyase
   Succinylbenzoyl CoA -> CoA + 1 4 Dihydroxy 2 naphthoate  (cytosol_0)
   Note: PROTEIN_ASSOCIATION:AS40.fsa_assembly.RAST.CDS.2700

600. 5 phosphoribosylamine diphosphate phospho alpha D ribosyltransferase glutamate amidating
   PRPP + H2O + L Glutamine -> PPi + H plus + L Glutamate + 5 Phosphoribosylamine  (cytosol_0)
   Note: PROTEIN_ASSOCIATION:AS40.fsa_assembly.RAST.CDS.1330

601. UTP L glutamine amido ligase ADP forming
   ATP + H2O + UTP + L Glutamine -> 2 H plus + ADP + Phosphate + CTP + L Glutamate  (cytosol_0)
   Note: PROTEIN_ASSOCIATION:AS40.fsa_assembly.RAST.CDS.2938

602. 4 Phosphopantothenate L cysteine ligase
   CTP + L Cysteine + 4 phosphopantothenate -> PPi + 2 H plus + CMP + R 4 Phosphopantothenoyl L cysteine  (cytosol_0)
   Note: PROTEIN_ASSOCIATION:AS40.fsa_assembly.RAST.CDS.3759

603. isohexadecanoyl phosphatidate cytidylyltransferase
   CTP + 1 2 diisohexadecanoyl sn glycerol 3 phosphate -> PPi + H plus + CDP 1 2 diisohexadecanoylglycerol  (cytosol_0)
   Note: PROTEIN_ASSOCIATION:AS40.fsa_assembly.RAST.CDS.706

604. CDP diacylglycerol synthetase n C14 1
   CTP + 1 2 ditetradec 7 enoyl sn glycerol 3 phosphate -> PPi + H plus + CDP 1 2 ditetradec 7 enoylglycerol  (cytosol_0)
   Note: PROTEIN_ASSOCIATION:AS40.fsa_assembly.RAST.CDS.706

605. isotetradecanoyl phosphatidate cytidylyltransferase
   CTP + 1 2 diisotetradecanoyl sn glycerol 3 phosphate -> PPi + H plus + CDP 1 2 diisotetradecanoylglycerol  (cytosol_0)
   Note: PROTEIN_ASSOCIATION:AS40.fsa_assembly.RAST.CDS.706

606. CDP diacylglycerol synthetase n C18 0
   CTP + 1 2 dioctadecanoyl sn glycerol 3 phosphate -> PPi + H plus + CDP 1 2 dioctadecanoylglycerol  (cytosol_0)
   Note: PROTEIN_ASSOCIATION:AS40.fsa_assembly.RAST.CDS.706

607. Phosphatidylglycerol synthase n C18 0
   Glycerol 3 phosphate + CDP 1 2 dioctadecanoylglycerol -> CMP + Phosphatidylglycerophosphate dioctadecanoyl  (cytosol_0)
   Note: PROTEIN_ASSOCIATION:Unknown

608. phosphatidylglycerol phosphate phosphatase periplasm n C18 0
   H2O + Phosphatidylglycerophosphate dioctadecanoyl -> H plus + Phosphate + Phosphatidylglycerol dioctadecanoyl  (cytosol_0)
   Note: PROTEIN_ASSOCIATION:Unknown

609. stearoyl cardiolipin synthase
   2 Phosphatidylglycerol dioctadecanoyl -> Glycerol + Stearoylcardiolipin B subtilis  (cytosol_0)
   Note: PROTEIN_ASSOCIATION:Unknown

610. CDP diacylglycerol synthetase n C12 0
   CTP + 1 2 didodecanoyl sn glycerol 3 phosphate -> PPi + H plus + CDP 1 2 didodecanoylglycerol  (cytosol_0)
   Note: PROTEIN_ASSOCIATION:AS40.fsa_assembly.RAST.CDS.706

611. CDP diacylglycerol synthetase n C16 1
   CTP + 1 2 dihexadec 9 enoyl sn glycerol 3 phosphate -> PPi + H plus + CDP 1 2 dihexadec 9 enoylglycerol  (cytosol_0)
   Note: PROTEIN_ASSOCIATION:AS40.fsa_assembly.RAST.CDS.706

612. anteisopentadecanoyl phosphatidate cytidylyltransferase
   CTP + 1 2 dianteisopentadecanoyl sn glycerol 3 phosphate -> PPi + H plus + CDP 1 2 dianteisopentadecanoylglycerol  (cytosol_0)
   Note: PROTEIN_ASSOCIATION:AS40.fsa_assembly.RAST.CDS.706

613. anteisoheptadecanoyl phosphatidate cytidylyltransferase
   CTP + 1 2 dianteisoheptadecanoyl sn glycerol 3 phosphate -> PPi + H plus + CDP 1 2 dianteisoheptadecanoylglycerol  (cytosol_0)
   Note: PROTEIN_ASSOCIATION:AS40.fsa_assembly.RAST.CDS.706

614. CDP diacylglycerol synthetase n C18 1
   CTP + 1 2 dioctadec 11 enoyl sn glycerol 3 phosphate -> PPi + H plus + CDP 1 2 dioctadec 11 enoylglycerol  (cytosol_0)
   Note: PROTEIN_ASSOCIATION:AS40.fsa_assembly.RAST.CDS.706

615. CDP diacylglycerol synthetase n C16 0
   CTP + 1 2 dihexadecanoyl sn glycerol 3 phosphate -> PPi + H plus + CDP 1 2 dihexadecanoylglycerol  (cytosol_0)
   Note: PROTEIN_ASSOCIATION:AS40.fsa_assembly.RAST.CDS.706

616. isopentadecanoyl phosphatidate cytidylyltransferase
   CTP + 1 2 diisopentadecanoyl sn glycerol 3 phosphate -> PPi + H plus + CDP 1 2 diisopentadecanoylglycerol  (cytosol_0)
   Note: PROTEIN_ASSOCIATION:AS40.fsa_assembly.RAST.CDS.706

617. ATP CDP phosphotransferase
   ATP + CDP <-> ADP + CTP  (cytosol_0)
   Note: PROTEIN_ASSOCIATION:AS40.fsa_assembly.RAST.CDS.692

618. isoheptadecanoyl phosphatidate cytidylyltransferase
   CTP + 1 2 diisoheptadecanoyl sn glycerol 3 phosphate -> PPi + H plus + CDP 1 2 diisoheptadecanoylglycerol  (cytosol_0)
   Note: PROTEIN_ASSOCIATION:AS40.fsa_assembly.RAST.CDS.706

619. CDP diacylglycerol synthetase n C14 0
   CTP + 1 2 ditetradecanoyl sn glycerol 3 phosphate -> PPi + H plus + CDP 1 2 ditetradecanoylglycerol  (cytosol_0)
   Note: PROTEIN_ASSOCIATION:AS40.fsa_assembly.RAST.CDS.706

620. CTP diphosphohydrolase diphosphate forming
   H2O + CTP -> PPi + 2 H plus + CMP  (cytosol_0)
   Note: PROTEIN_ASSOCIATION:AS40.fsa_assembly.RAST.CDS.62

621. L Glutamine amidohydrolase
   H2O + L Glutamine -> L Glutamate + NH3  (cytosol_0)
   Note: PROTEIN_ASSOCIATION:(AS40.fsa_assembly.RAST.CDS.3205 or AS40.fsa_assembly.RAST.CDS.2266 or AS40.fsa_assembly.RAST.CDS.1901)

622. hydrogen carbonate L glutamine amido ligase ADP forming carbamate phosphorylating
   2 ATP + H2O + H2CO3 + L Glutamine -> 2 H plus + 2 ADP + Phosphate + L Glutamate + Carbamoylphosphate  (cytosol_0)
   Note: PROTEIN_ASSOCIATION:(AS40.fsa_assembly.RAST.CDS.2266 and AS40.fsa_assembly.RAST.CDS.1901)

623. 4 amino 4 deoxychorismate pyruvate lyase
   ADC -> ABEE + H plus + Pyruvate  (cytosol_0)
   Note: PROTEIN_ASSOCIATION:AS40.fsa_assembly.RAST.CDS.3397

624. 2 amino 4 hydroxy 6 hydroxymethyl 7 8 dihydropteridine diphosphate 4 aminobenzoate 2 amino 4 hydroxydihydropteridine 6 methenyltransferase
   ABEE + 2 Amino 4 hydroxy 6 hydroxymethyl 7 8 dihydropteridinediphosphate -> PPi + H plus + Dihydropteroate  (cytosol_0)
   Note: PROTEIN_ASSOCIATION:(AS40.fsa_assembly.RAST.CDS.175 or AS40.fsa_assembly.RAST.CDS.854)

625. 2 amino 4 hydroxy 6 hydroxymethyl 7 8 dihydropteridine 4 aminobenzoate 2 amino 4 hydroxydihydropteridine 6 methenyltransferase
   ABEE + 6 hydroxymethyl dihydropterin <-> Dihydropteroate + H2O  (cytosol_0)
   Note: PROTEIN_ASSOCIATION:(AS40.fsa_assembly.RAST.CDS.175 or AS40.fsa_assembly.RAST.CDS.854)

626. 4 Hydroxyphenylpyruvate oxygen oxidoreductase hydroxylating decarboxylating
   O2 + p hydroxyphenylpyruvate -> CO2 + Homogentisate  (cytosol_0)
   Note: PROTEIN_ASSOCIATION:AS40.fsa_assembly.RAST.CDS.1357

627. Homogentisate oxygen 1 2 oxidoreductase decyclizing
   O2 + Homogentisate -> H plus + 4 Maleylacetoacetate  (cytosol_0)
   Note: PROTEIN_ASSOCIATION:AS40.fsa_assembly.RAST.CDS.1359

628. D glucosamine 6 phosphate aminohydrolase ketol isomerizing
   H2O + D Glucosamine phosphate -> D fructose 6 phosphate + NH3  (cytosol_0)
   Note: PROTEIN_ASSOCIATION:AS40.fsa_assembly.RAST.CDS.2643

629. D Glucosamine 1 phosphate 1 6 phosphomutase
   D Glucosamine1 phosphate <-> D Glucosamine phosphate  (cytosol_0)
   Note: PROTEIN_ASSOCIATION:AS40.fsa_assembly.RAST.CDS.2519

630. methionyl aminopeptidase
   H2O + gly asn L <-> Glycine + L Asparagine  (cytosol_0)
   Note: PROTEIN_ASSOCIATION:AS40.fsa_assembly.RAST.CDS.2322

631. L Asparagine amidohydrolase
   H2O + L Asparagine -> L Aspartate + NH3  (cytosol_0)
   Note: PROTEIN_ASSOCIATION:AS40.fsa_assembly.RAST.CDS.926

632. 4 Phosphopantothenate L cysteine ligase
   ATP + L Cysteine + 4 phosphopantothenate -> PPi + 2 H plus + AMP + R 4 Phosphopantothenoyl L cysteine  (cytosol_0)
   Note: PROTEIN_ASSOCIATION:AS40.fsa_assembly.RAST.CDS.3759

633. biotin synthase
   L Cysteine + 2 S Adenosyl L methionine + Dethiobiotin -> L Alanine + 2 L Methionine + 2 5 Deoxyadenosine + BIOT  (cytosol_0)
   Note: PROTEIN_ASSOCIATION:AS40.fsa_assembly.RAST.CDS.1106

634. biotin CoA ligase AMP forming
   ATP + BIOT -> PPi + Biotinyl 5 AMP  (cytosol_0)
   Note: PROTEIN_ASSOCIATION:AS40.fsa_assembly.RAST.CDS.702

635. 5 10 Methylenetetrahydrofolate dUMP C methyltransferase
   5 10 Methylenetetrahydrofolate + dUMP -> dTMP + Dihydrofolate  (cytosol_0)
   Note: PROTEIN_ASSOCIATION:AS40.fsa_assembly.RAST.CDS.835

636. Chorismate pyruvatemutase
   Chorismate -> Prephenate  (cytosol_0)
   Note: PROTEIN_ASSOCIATION:(AS40.fsa_assembly.RAST.CDS.224 or AS40.fsa_assembly.RAST.CDS.227)

637. Prephenate NAD plus oxidoreductasedecarboxylating
   NAD + Prephenate -> NADH + CO2 + p hydroxyphenylpyruvate  (cytosol_0)
   Note: PROTEIN_ASSOCIATION:(AS40.fsa_assembly.RAST.CDS.225 or AS40.fsa_assembly.RAST.CDS.216)

638. Prephenate NADP plus oxidoreductasedecarboxylating
   NADP + Prephenate -> CO2 + NADPH + p hydroxyphenylpyruvate  (cytosol_0)
   Note: PROTEIN_ASSOCIATION:AS40.fsa_assembly.RAST.CDS.225

639. chorismate pyruvate lyase amino accepting anthranilate forming
   NH3 + Chorismate -> H plus + H2O + Pyruvate + Anthranilate  (cytosol_0)
   Note: PROTEIN_ASSOCIATION:(AS40.fsa_assembly.RAST.CDS.661 and AS40.fsa_assembly.RAST.CDS.660)

640. N 5 Phospho D ribosylanthranilate pyrophosphate phosphoribosyl transferase
   PRPP + Anthranilate -> PPi + H plus + N 5 phosphoribosyl anthranilate  (cytosol_0)
   Note: PROTEIN_ASSOCIATION:AS40.fsa_assembly.RAST.CDS.662

641. chorismate hydroxymutase
   Chorismate <-> Isochorismate  (cytosol_0)
   Note: PROTEIN_ASSOCIATION:(AS40.fsa_assembly.RAST.CDS.2557 or AS40.fsa_assembly.RAST.CDS.2557)

642. chorismate pyruvate lyase 4 hydroxybenzoate forming
   Chorismate -> Pyruvate + 4 Hydroxybenzoate  (cytosol_0)
   Note: PROTEIN_ASSOCIATION:Unknown

643. diacylglycerol kinase n C18 1
   ATP + 1 2 Diacyl sn glycerol dioctadec 11 enoyl <-> ADP + 1 2 dioctadec 11 enoyl sn glycerol 3 phosphate  (cytosol_0)
   Note: PROTEIN_ASSOCIATION:AS40.fsa_assembly.RAST.CDS.3277

644. 4a hydroxytetrahydrobiopterin hydro lyase
   4a Hydroxytetrahydrobiopterin <-> H2O + Dihydrobiopterin  (cytosol_0)
   Note: PROTEIN_ASSOCIATION:AS40.fsa_assembly.RAST.CDS.3207

645. 5 6 7 8 tetrahydrobiopterin NADP plus oxidoreductase
   NADP + Tetrahydrobiopterin -> H plus + NADPH + Dihydrobiopterin  (cytosol_0)
   Note: PROTEIN_ASSOCIATION:(AS40.fsa_assembly.RAST.CDS.3153 or AS40.fsa_assembly.RAST.CDS.3171 or AS40.fsa_assembly.RAST.CDS.3290)

646. L phenylalanine tetrahydrobiopterin oxygen oxidoreductase4 hydroxylating
   O2 + L Phenylalanine + Tetrahydrobiopterin -> L Tyrosine + 4a Hydroxytetrahydrobiopterin  (cytosol_0)
   Note: PROTEIN_ASSOCIATION:AS40.fsa_assembly.RAST.CDS.793

647. Nicotinamide D ribonucleotide amidohydrolase
   H2O + Nicotinamide ribonucleotide <-> NH3 + Nicotinate ribonucleotide  (cytosol_0)
   Note: PROTEIN_ASSOCIATION:AS40.fsa_assembly.RAST.CDS.2109

648. ATP nicotinamide nucleotide adenylyltransferase
   ATP + Nicotinate ribonucleotide <-> PPi + Deamido NAD  (cytosol_0)
   Note: PROTEIN_ASSOCIATION:AS40.fsa_assembly.RAST.CDS.1037

649. deamido NAD plus ammonia ligase AMP forming
   ATP + NH3 + Deamido NAD -> PPi + 2 H plus + AMP + NAD  (cytosol_0)
   Note: PROTEIN_ASSOCIATION:AS40.fsa_assembly.RAST.CDS.1748

650. Nicotinate D ribonucleotide diphosphate phosphoribosyltransferase
   PPi + Nicotinate ribonucleotide <-> PRPP + Niacin  (cytosol_0)
   Note: PROTEIN_ASSOCIATION:AS40.fsa_assembly.RAST.CDS.3703

651. 1 5 phospho D ribosyl ATP diphosphate phospho alpha D ribosyl transferase
   PRPP + ATP -> PPi + H plus + Phosphoribosyl ATP  (cytosol_0)
   Note: PROTEIN_ASSOCIATION:AS40.fsa_assembly.RAST.CDS.3047

652. Phosphoribosyl ATP pyrophosphohydrolase
   H2O + Phosphoribosyl ATP -> PPi + 2 H plus + Phosphoribosyl AMP  (cytosol_0)
   Note: PROTEIN_ASSOCIATION:AS40.fsa_assembly.RAST.CDS.3054

653. 1 5 phospho D ribosyl AMP 1 6 hydrolase
   H2O + Phosphoribosyl AMP <-> phosphoribosylformiminoaicar phosphate  (cytosol_0)
   Note: PROTEIN_ASSOCIATION:AS40.fsa_assembly.RAST.CDS.3054

654. Orotidine 5 phosphate diphosphate phospho alpha D ribosyl transferase
   PRPP + Orotate -> PPi + H plus + Orotidylic acid  (cytosol_0)
   Note: PROTEIN_ASSOCIATION:AS40.fsa_assembly.RAST.CDS.700

655. nicotinic acid mononucleotide pyrophosphorylase
   PRPP + ATP + H2O + Niacin -> PPi + H plus + ADP + Phosphate + Nicotinate ribonucleotide  (cytosol_0)
   Note: PROTEIN_ASSOCIATION:AS40.fsa_assembly.RAST.CDS.3703

656. Nicotinate nucleotide dimethylbenzimidazole phospho D ribosyltransferase
   Nicotinate ribonucleotide + Dimethylbenzimidazole -> H plus + Niacin + alpha Ribazole 5 phosphate  (cytosol_0)
   Note: PROTEIN_ASSOCIATION:Unknown

657. R04594
   H2O + alpha Ribazole 5 phosphate -> Phosphate + alpha Ribazole  (cytosol_0)
   Note: PROTEIN_ASSOCIATION:Unknown

658. R05223
   Adenosylcobinamide GDP + alpha Ribazole -> H plus + GMP + Calomide  (cytosol_0)
   Note: PROTEIN_ASSOCIATION:Unknown

659. Guanosine 5 monophosphate phosphohydrolase
   H2O + GMP -> Phosphate + Guanosine  (cytosol_0)
   Note: PROTEIN_ASSOCIATION:((AS40.fsa_assembly.RAST.CDS.3765 or AS40.fsa_assembly.RAST.CDS.3764) or AS40.fsa_assembly.RAST.CDS.1770 or AS40.fsa_assembly.RAST.CDS.3230)

660. ATP guanosine 5 phosphotransferase
   ATP + Guanosine -> H plus + ADP + GMP  (cytosol_0)
   Note: PROTEIN_ASSOCIATION:Unknown

661. L threonine ammonia lyase 2 oxobutanoate forming
   L Threonine -> NH3 + 2 Oxobutyrate  (cytosol_0)
   Note: PROTEIN_ASSOCIATION:AS40.fsa_assembly.RAST.CDS.2166

662. 2R 3S 3 methylmalate NAD plus oxidoreductase
   NADH + CO2 + 2 Oxobutyrate <-> NAD + D erythro 3 Methylmalate  (cytosol_0)
   Note: PROTEIN_ASSOCIATION:(AS40.fsa_assembly.RAST.CDS.3067 or AS40.fsa_assembly.RAST.CDS.2192)

663. 2 Deoxyguanosine 5 triphosphate diphosphohydrolase
   H2O + dGTP -> PPi + 2 H plus + dGMP  (cytosol_0)
   Note: PROTEIN_ASSOCIATION:AS40.fsa_assembly.RAST.CDS.62

664. 2 Deoxyguanosine 5 monophosphate phosphohydrolase
   H2O + dGMP -> Phosphate + Deoxyguanosine  (cytosol_0)
   Note: PROTEIN_ASSOCIATION:((AS40.fsa_assembly.RAST.CDS.3764 or AS40.fsa_assembly.RAST.CDS.3765) or AS40.fsa_assembly.RAST.CDS.1770 or AS40.fsa_assembly.RAST.CDS.3230)

665. ATP deoxyguanosine 5 phosphotransferase
   ATP + Deoxyguanosine -> H plus + ADP + dGMP  (cytosol_0)
   Note: PROTEIN_ASSOCIATION:((AS40.fsa_assembly.RAST.CDS.825 or AS40.fsa_assembly.RAST.CDS.854) and (AS40.fsa_assembly.RAST.CDS.825 or AS40.fsa_assembly.RAST.CDS.854))

666. AMP sulfite thioredoxin disulfide oxidoreductaseadenosine 5 phosphosulfate forming
   APS + trdrd -> H plus + AMP + Sulfite + trdox  (cytosol_0)
   Note: PROTEIN_ASSOCIATION:AS40.fsa_assembly.RAST.CDS.246

667. peptide methionine thioredoxin disulfide S oxidoreductase
   H2O + trdox + Peptide L methionine <-> trdrd + Peptide L methionine R S oxide  (cytosol_0)
   Note: PROTEIN_ASSOCIATION:(AS40.fsa_assembly.RAST.CDS.877 or AS40.fsa_assembly.RAST.CDS.2785)

668. 2 Deoxyadenosine 5 diphosphate oxidized thioredoxin 2 oxidoreductase
   ADP + trdrd -> H2O + dADP + trdox  (cytosol_0)
   Note: PROTEIN_ASSOCIATION:(AS40.fsa_assembly.RAST.CDS.1466 or AS40.fsa_assembly.RAST.CDS.1467)

669. adenosine 3 5 bisphosphate sulfite oxidized thioredoxin oxidoreductase 3 phosphoadenosine 5 phosphosulfate forming
   trdrd + 3 phosphoadenylylsulfate -> H plus + Sulfite + trdox + Adenosine 3 5 bisphosphate  (cytosol_0)
   Note: PROTEIN_ASSOCIATION:(AS40.fsa_assembly.RAST.CDS.246 or (AS40.fsa_assembly.RAST.CDS.3700 or AS40.fsa_assembly.RAST.CDS.3264 or AS40.fsa_assembly.RAST.CDS.1663))

670. Adenosine 3 5 bisphosphate 3 phosphohydrolase
   H2O + Adenosine 3 5 bisphosphate -> AMP + Phosphate  (cytosol_0)
   Note: PROTEIN_ASSOCIATION:Unknown

671. 2 Deoxyguanosine 5 diphosphate oxidized thioredoxin 2 oxidoreductase
   GDP + trdrd -> H2O + trdox + dGDP  (cytosol_0)
   Note: PROTEIN_ASSOCIATION:(AS40.fsa_assembly.RAST.CDS.1466 or AS40.fsa_assembly.RAST.CDS.1467 or (AS40.fsa_assembly.RAST.CDS.3700 or AS40.fsa_assembly.RAST.CDS.1663 or AS40.fsa_assembly.RAST.CDS.3264))

672. hydrogen peroxide reductase thioredoxin
   H2O2 + trdrd -> 2 H2O + trdox  (cytosol_0)
   Note: PROTEIN_ASSOCIATION:AS40.fsa_assembly.RAST.CDS.2977

673. 2 Deoxyuridine 5 diphosphate oxidized thioredoxin 2 oxidoreductase
   UDP + trdrd -> H2O + trdox + dUDP  (cytosol_0)
   Note: PROTEIN_ASSOCIATION:(AS40.fsa_assembly.RAST.CDS.1466 or AS40.fsa_assembly.RAST.CDS.1467)

674. ATP dUDP phosphotransferase
   ATP + dUDP <-> ADP + dUTP  (cytosol_0)
   Note: PROTEIN_ASSOCIATION:AS40.fsa_assembly.RAST.CDS.692

675. dUTP nucleotidohydrolase
   H2O + dUTP -> PPi + 2 H plus + dUMP  (cytosol_0)
   Note: PROTEIN_ASSOCIATION:AS40.fsa_assembly.RAST.CDS.1287

676. NADPH oxidized thioredoxin oxidoreductase
   NADP + trdrd -> H plus + NADPH + trdox  (cytosol_0)
   Note: PROTEIN_ASSOCIATION:(AS40.fsa_assembly.RAST.CDS.3664 or AS40.fsa_assembly.RAST.CDS.92 or AS40.fsa_assembly.RAST.CDS.240)